One carbon pool by folate in [Clostridium] scindens ATCC 35704
Subsystem of . (ModelSEED/MicrobiomeNotebooks), a genome-scale metabolic model of [Clostridium] scindens ATCC 35704. It holds 10 reactions and 10 genes.
The model file names no subsystems; reactions are grouped by the subsystem or pathway that their identifiers have in BiGG, VMH, KEGG or MetaCyc, so a group may be only a fragment of its pathway.

- NADP + 5-Methyltetrahydrofolate ⇌ NADPH + H+ + 5-10-Methylenetetrahydrofolate in the cytosol. 5-methyltetrahydrofolate:NADP+ oxidoreductase (EC 1.5.1.20), encoded by AHPNMI_01115 or AHPNMI_09450.
- NADP + 5-10-Methylenetetrahydrofolate ⇌ NADPH + 5-10-Methenyltetrahydrofolate in the cytosol. 5,10-methylenetetrahydrofolate:NADP+ oxidoreductase (EC 1.5.1.5), encoded by AHPNMI_10460.
- H2O + 5-10-Methenyltetrahydrofolate ⇌ H+ + 10-Formyltetrahydrofolate in the cytosol. 5,10-Methenyltetrahydrofolate 5-hydrolase(decyclizing) (EC 3.5.4.9), encoded by AHPNMI_10460.
- NH3 + 5-10-Methenyltetrahydrofolate → 2 H+ + 5-Formiminotetrahydrofolate in the cytosol. 5-Formiminotetrahydrofolate ammonia-lyase (cyclizing) (EC 4.3.1.4), encoded by AHPNMI_10465.
- 2 H+ + Tetrahydrofolate + N-Formyl-GAR ⇌ H2O + 5-10-Methenyltetrahydrofolate + GAR in the cytosol. rxn03005 (EC 2.1.2.2), encoded by AHPNMI_05150.
- H2O + 5-10-Methenyltetrahydrofolate ⇌ H+ + 5-Formyltetrahydrofolate in the cytosol. S-Aminomethyldihydrolipoylprotein:(6S)-tetrahydrofolate aminomethyltransferase (ammonia-forming) (EC 2.1.2.10), encoded by AHPNMI_11625.
- NAD + 5-Methyltetrahydrofolate ⇌ NADH + H+ + 5-10-Methylenetetrahydrofolate in the cytosol. 5-methyltetrahydrofolate:NAD+ oxidoreductase (EC 1.5.1.20), encoded by AHPNMI_01115 or AHPNMI_09450.
- ATP + Formate + Tetrahydrofolate → ADP + Phosphate + 10-Formyltetrahydrofolate in the cytosol. Formate:tetrahydrofolate ligase (ADP-forming) (EC 6.3.4.3), encoded by AHPNMI_08665.
- NADP + Tetrahydrofolate ⇌ NADPH + H+ + Dihydrofolate in the cytosol. 5,6,7,8-Tetrahydrofolate:NADP+ oxidoreductase (EC 1.5.1.3), encoded by AHPNMI_00285 or AHPNMI_10940 or AHPNMI_16250.
- NADP + Dihydrofolate ⇌ NADPH + H+ + Folate in the cytosol. Dihydrofolate:NADP+ oxidoreductase (EC 1.5.1.3), encoded by AHPNMI_00285 or AHPNMI_10940 or AHPNMI_16250.